Cardiolipin Biosynthesis CL(16:1(9Z)/20:2(11Z,14Z)/18:4(6Z,9Z,12Z,15Z)/22:5(4Z,7Z,10Z,13Z,16Z)) (SMP0210675)

Organism: Homo sapiens
Category: Metabolite Pathway / Metabolic

Summary:
Cardiolipin (CL) is an important component of the inner mitochondrial membrane where it constitutes about 20% of the total lipid composition. It is essential for the optimal function of numerous enzymes that are involved in mitochondrial energy metabolism (Wikipedia). Cardiolipin biosynthesis occurs mainly in the mitochondria, but there also exists an alternative synthesis route for CDP-diacylglycerol that takes place in the endoplasmic reticulum. This second route may supplement this pathway. All membrane-localized enzymes are coloured dark green in the image. First, dihydroxyacetone phosphate (or glycerone phosphate) from glycolysis is used by the cytosolic enzyme glycerol-3-phosphate dehydrogenase [NAD(+)] to synthesize sn-glycerol 3-phosphate. Second, the mitochondrial outer membrane enzyme glycerol-3-phosphate acyltransferase esterifies an acyl-group to the sn-1 position of sn-glycerol 3-phosphate to form 1-acyl-sn-glycerol 3-phosphate (lysophosphatidic acid or LPA). Third, the enzyme 1-acyl-sn-glycerol-3-phosphate acyltransferase converts LPA into phosphatidic acid (PA or 1,2-diacyl-sn-glycerol 3-phosphate) by esterifying an acyl-group to the sn-2 position of the glycerol backbone. PA is then transferred to the inner mitochondrial membrane to continue cardiolipin synthesis. Fourth, magnesium-dependent phosphatidate cytidylyltransferase catalyzes the conversion of PA into CDP-diacylglycerol. Fifth, CDP-diacylglycerol--glycerol-3-phosphate 3-phosphatidyltransferase synthesizes phosphatidylglycerophosphate (PGP). Sixth, phosphatidylglycerophosphatase and protein-tyrosine phosphatase dephosphorylates PGP to form phosphatidylglycerol (PG). Last, cardiolipin synthase catalyzes the synthesis of cardiolipin by transferring a phosphatidyl group from a second CDP-diacylglycerol to PG. It requires a divalent metal cation cofactor.

Reactions among these elements:
1. Dihydroxyacetone phosphate + NADH => Glycerol 3-phosphate + NAD; catalyst: Glycerol-3-phosphate dehydrogenase [NAD(+)], cytoplasmic (GPD1)
2. LysoPA(16:1(9Z)/0:0) + Eicosadienoyl-CoA => Coenzyme A + PA(16:1(9Z)/20:2(11Z,14Z)); catalyst: 1-Acyl-sn-glycerol-3-phosphate acyltransferase epsilon

Proteins:
Glycerol-3-phosphate dehydrogenase [NAD(+)], cytoplasmic (GPD1, P21695); 1-Acyl-sn-glycerol-3-phosphate acyltransferase epsilon (AGPAT5, Q9NUQ2); Phosphatidate cytidylyltransferase 2 (CDS2, O95674); CDP-diacylglycerol--glycerol-3-phosphate 3-phosphatidyltransferase, mitochondrial (PGS1, Q32NB8); Phosphatidylglycerophosphatase and protein-tyrosine phosphatase 1 (PTPMT1, Q8WUK0); Cardiolipin synthase (CRLS1, Q9UJA2); Glycerol-3-phosphate acyltransferase

Genes in the diagram:
GPAM

Metabolites:
Coenzyme A; Cytidine monophosphate; Cytidine triphosphate; Dihydroxyacetone phosphate; Eicosadienoyl-CoA; Glycerol 3-phosphate; Hydrogen Ion; LysoPA(16:1(9Z)/0:0); NAD; NADH; PA(16:1(9Z)/20:2(11Z,14Z)); PG(16:0/16:0); Phosphate; Pyrophosphate; Water

References:
PMID 16678169, PMID 21173190, PMID 22409430, PMID 18238778, PMID 16460752, PMID 24549054, PMID 7772607, PMID 14702039, PMID 17974005